170573.5 (emmamglass/ProbioticsAndWomensHealth): Thiamine metabolism
Organism: Staphylococcus pettenkoferi
11 reactions and 11 genes.
The model file names no subsystems; reactions are grouped by the subsystem or pathway that their identifiers have in BiGG, VMH, KEGG or MetaCyc, so a group may be only a fragment of its pathway.
Gene identifiers with a prefix, such as spet:CEP67_04450, appear to be sequence matches in KEGG and can belong to other species.

- Toxopyrimidine + ATP ⇌ ADP + H+ + 4-Amino-5-phosphomethyl-2-methylpyrimidine in the cytosol. Hydroxymethylpyrimidine Kinase (Phosphorylating) (EC 2.7.1.49), encoded by spet:CEP67_04450.
- 4-Amino-5-phosphomethyl-2-methylpyrimidine + ATP ⇌ ADP + 4-Amino-2-methyl-5-diphosphomethylpyrimidine in the cytosol. Hydroxymethylpyrimidine Phosphokinase (EC 2.7.4.7), encoded by spet:CEP67_04450.
- 4-Methyl-5--2-phosphoethyl-thiazole + H+ + 4-Amino-2-methyl-5-diphosphomethylpyrimidine ⇌ Thiamine phosphate + PPi in the cytosol. Tmp-Ppase (EC 2.5.1.3), encoded by spet:CEP67_04440.
- H2O + Thiamine phosphate → Phosphate + H+ + Thiamin in the cytosol. Rxnqt-4191.D (EC 3.1.3.-, 3.1.3.100, 3.1.3.2), encoded by psuu:Psuf_007680 or llm:llmg_1854 or spet:CEP67_00785.
- ATP + Thiamin ⇌ AMP + TPP + H+ in the cytosol. Thiamine Pyrophosphokinase (EC 2.7.6.2), encoded by spet:CEP67_00795.
- H2O + TPP ⇌ Phosphate + H+ + Thiamine phosphate in the cytosol. Thiamin Diphosphate Phosphohydrolase (EC 3.6.1.15), encoded by psuu:Psuf_007680 or spet:CEP67_00785.
- ADP + Thiamine phosphate → ATP + Thiamin in the cytosol. ATP:thiamine phosphotransferase (EC 2.7.1.89), encoded by hpaz:K756_01405.
- 4-Methyl-5--2-hydroxyethyl-thiazole + Toxopyrimidine → Thiamin + H2O in the cytosol. Thiamin Hydrolase (EC 3.5.99.2), encoded by spet:CEP67_04455.
- ATP + 4-Methyl-5--2-hydroxyethyl-thiazole ⇌ ADP + H+ + 4-Methyl-5--2-phosphoethyl-thiazole in the cytosol. Hydroxyethylthiazole Kinase (EC 2.7.1.50), encoded by spet:CEP67_04445.
- (2R,5Z)-4-methyl-5-[2-(phosphonatooxy)ethylidene]-2,5-dihydro-1,3-thiazole-2-carboxylate → 2-(2-Carboxy-4-methylthiazol-5-yl)ethyl phosphate in the cytosol. 2-(2-carboxy-4-methylthiazol-5-yl)ethyl phosphate isomerase (EC 5.3.99.10), encoded by spet:CEP67_07450.
- Glycine → Iminoglycine + 2 H+ in the cytosol. glycine oxidase (EC 1.4.3.19), encoded by spet:CEP67_07445.

Genes: spet:CEP67_04450, spet:CEP67_04440, spet:CEP67_04455, psuu:Psuf_007680, llm:llmg_1854, spet:CEP67_00785, spet:CEP67_04445, spet:CEP67_07450, spet:CEP67_07445, hpaz:K756_01405, spet:CEP67_00795